Fatty acid degradation in Roseburia intestinalis M50/1
Subsystem of Path2Models BMID000000142617, a genome-scale metabolic model of Roseburia intestinalis M50/1. It holds 4 reactions and 3 genes.
The model assigns no subsystems; reactions are grouped by the KEGG pathway of their KEGG reaction, so a group may be only a fragment of its pathway. Arrows are two-way because the pipeline did not curate directions.

reaction | equation | compartment | EC | gene rule | PMID
MNXR343_i: butanoyl-CoA:acetyl-CoA C-butanoyltransferase | CoA + 3-oxohexanoyl-CoA ⇌ acetyl-CoA(4-) + butanoyl-CoA | intracellular | 2.3.1.155, 2.3.1.16, 2.3.1.9 | ROI_30650 | -
MNXR341_i: Acetyl-CoA:acetyl-CoA C-acetyltransferase | CoA + acetoacetyl-CoA(4-) ⇌ 2 acetyl-CoA(4-) | intracellular | 2.3.1.16, 2.3.1.9 | ROI_30650 | -
MNXR2899_i: (S)-3-Hydroxybutanoyl-CoA:NAD+ oxidoreductase | H(+) + NADH(2-) + acetoacetyl-CoA(4-) ⇌ (S)-3-hydroxybutanoyl-CoA(4-) + NAD(+) | intracellular | 1.1.1.157, 1.1.1.211, 1.1.1.35 | ROI_30660 | -
MNXR1863_i: (S)-3-Hydroxybutanoyl-CoA hydro-lyase | H2O + crotonoyl-CoA(4-) ⇌ (S)-3-hydroxybutanoyl-CoA(4-) | intracellular | 4.2.1.-, 4.2.1.116, 4.2.1.17, 4.2.1.55 | ROI_08630 | -